Fructose and mannose metabolism in Homo sapiens
Subsystem of ecModel (SysBioChalmers/EnzymeConstrained_humanModels), a genome-scale metabolic model of Homo sapiens. It holds 83 reactions and 37 genes.

- ATP + glyceraldehyde -> ADP + GAP + H+ in the cytosol. HMR_0454 (EC 2.7.1.28), no gene assigned.
- DHAP + glyceraldehyde -> pmet_HMR_4356 in the cytosol. (arm), encoded by ALDOC or ALDOB or ALDOA or LOC112694756.
- 4.6529e-06 prot_P09972 [extracellular] + pmet_HMR_4356 [cytosol] -> fructose-1-phosphate [cytosol]. (No1), encoded by ALDOC.
- 4.6529e-06 prot_P05062 [extracellular] + pmet_HMR_4356 [cytosol] -> fructose-1-phosphate [cytosol]. (No2), encoded by ALDOB.
- 4.6529e-06 prot_P04075 [extracellular] + pmet_HMR_4356 [cytosol] -> fructose-1-phosphate [cytosol]. (No3), encoded by ALDOA.
- ATP + mannose -> pmet_HMR_4490 in the cytosol. (arm), encoded by HKDC1 or HK1 or HK2 or HK3.
- 4.4587e-06 prot_Q2TB90 [extracellular] + pmet_HMR_4490 [cytosol] -> ADP [cytosol] + H+ [cytosol] + mannose-6-phosphate [cytosol]. (No1), encoded by HKDC1.
- mannose-6-phosphate -> pmet_HMR_4385 in the cytosol. (arm), encoded by POLR3H or PMM1 or ENSG00000140650.
- pmet_HMR_4385 [cytosol] + 6.3131e-05 prot_Q9Y535 [extracellular] -> mannose-1-phosphate [cytosol]. (No1), encoded by POLR3H.
- ATP + mannose-1-phosphate -> pmet_HMR_4320 in the cytosol. (arm), encoded by FAM20B or FN3KRP or NOL9 or FN3K or FGGY.
- 7.7809e-07 prot_O75063 [extracellular] + pmet_HMR_4320 [cytosol] -> ADP [cytosol] + D-mannose-1,6-bisphosphate [cytosol] + H+ [cytosol]. (No1), encoded by FAM20B.
- 7.7809e-07 prot_Q9HA64 [extracellular] + pmet_HMR_4320 [cytosol] -> ADP [cytosol] + D-mannose-1,6-bisphosphate [cytosol] + H+ [cytosol]. (No2), encoded by FN3KRP.
- 7.7809e-07 prot_Q5SY16 [extracellular] + pmet_HMR_4320 [cytosol] -> ADP [cytosol] + D-mannose-1,6-bisphosphate [cytosol] + H+ [cytosol]. (No3), encoded by NOL9.
- 7.7809e-07 prot_Q9H479 [extracellular] + pmet_HMR_4320 [cytosol] -> ADP [cytosol] + D-mannose-1,6-bisphosphate [cytosol] + H+ [cytosol]. (No4), encoded by FN3K.
- 7.7809e-07 prot_Q96C11 [extracellular] + pmet_HMR_4320 [cytosol] -> ADP [cytosol] + D-mannose-1,6-bisphosphate [cytosol] + H+ [cytosol]. (No5), encoded by FGGY.
- GDP + H+ + mannose-1-phosphate -> pmet_HMR_4386 in the cytosol. (arm), encoded by GMPPA or RNF123 or GMPPB or AMIGO3.
- pmet_HMR_4386 [cytosol] + 1.418e-06 prot_Q96IJ6 [extracellular] -> GDP-mannose [cytosol] + Pi [cytosol]. (No1), encoded by GMPPA.
- GDP-mannose [cytosol] + 0.00034722 prot_O60547 [extracellular] -> GDP-4-dehydro-6-deoxy-D-mannose [cytosol] + H2O [cytosol]. (No1), encoded by GMDS.
- GDP-4-dehydro-6-deoxy-D-mannose [cytosol] + H+ [cytosol] + NADH [cytosol] + 0.00037037 prot_Q13630 [extracellular] -> GDP-L-fucose [cytosol] + NAD+ [cytosol]. (No1), encoded by GFUS.
- GDP-L-fucose + PPi -> pmet_HMR_4401 in the cytosol. (arm), encoded by TNNI3K or FPGT or FPGT-TNNI3K.
- pmet_HMR_4401 [cytosol] + 0.0003268 prot_Q59H18 [extracellular] -> GTP [cytosol] + H+ [cytosol] + L-fucose-1-phosphate [cytosol]. (No1), encoded by TNNI3K.
- GTP + H+ + L-fucose-1-phosphate -> pmet_HMR_4401_REV in the cytosol. (reversible) (arm), encoded by TNNI3K or FPGT or FPGT-TNNI3K.
- 4.6296 prot_Q59H18 [extracellular] + pmet_HMR_4401_REV [cytosol] -> GDP-L-fucose [cytosol] + PPi [cytosol]. (reversible) (No1), encoded by TNNI3K.
- 0.00011111 prot_O14772 [extracellular] + pmet_HMR_4401_REV [cytosol] -> GDP-L-fucose [cytosol] + PPi [cytosol]. (reversible) (No2), encoded by FPGT.
- ADP [cytosol] + H+ [cytosol] + L-fucose-1-phosphate [cytosol] + 0.00073099 prot_Q8N0W3 [extracellular] -> 6-deoxy-L-galactose [cytosol] + ATP [cytosol]. (reversible) (No1), encoded by FCSK.
- 6-deoxy-L-galactose -> L-fuculose in the cytosol. HMR_4403 (EC 5.3.1.25), no gene assigned.
- 6-deoxy-L-galactose [cytosol] + ATP [cytosol] + 0.00073099 prot_Q8N0W3 [extracellular] -> ADP [cytosol] + H+ [cytosol] + L-fucose-1-phosphate [cytosol]. (No1), encoded by FCSK.
- pmet_HMR_4401 [cytosol] + 7.716e-05 prot_O14772 [extracellular] -> GTP [cytosol] + H+ [cytosol] + L-fucose-1-phosphate [cytosol]. (No2), encoded by FPGT.
- GDP-4-dehydro-6-deoxy-D-mannose [cytosol] + H+ [cytosol] + NADPH [cytosol] + 0.00037037 prot_Q13630 [extracellular] -> GDP-L-fucose [cytosol] + NADP+ [cytosol]. (No1), encoded by GFUS.
- pmet_HMR_4386 [cytosol] + 2.4155e-07 prot_Q5XPI4 [extracellular] -> GDP-mannose [cytosol] + Pi [cytosol]. (No2), encoded by RNF123.
- pmet_HMR_4386 [cytosol] + 1.418e-06 prot_Q9Y5P6 [extracellular] -> GDP-mannose [cytosol] + Pi [cytosol]. (No3), encoded by GMPPB.
- pmet_HMR_4386 [cytosol] + 1.418e-06 prot_Q86WK7 [extracellular] -> GDP-mannose [cytosol] + Pi [cytosol]. (No4), encoded by AMIGO3.
- GTP + H+ + mannose-1-phosphate -> pmet_HMR_4387 in the cytosol. (arm), encoded by GMPPA or GMPPB or AMIGO3.
- 1.418e-06 prot_Q96IJ6 [extracellular] + pmet_HMR_4387 [cytosol] -> GDP-mannose [cytosol] + PPi [cytosol]. (No1), encoded by GMPPA.
- 1.418e-06 prot_Q9Y5P6 [extracellular] + pmet_HMR_4387 [cytosol] -> GDP-mannose [cytosol] + PPi [cytosol]. (No2), encoded by GMPPB.
- 1.418e-06 prot_Q86WK7 [extracellular] + pmet_HMR_4387 [cytosol] -> GDP-mannose [cytosol] + PPi [cytosol]. (No3), encoded by AMIGO3.
- pmet_HMR_4385 [cytosol] + 6.3131e-05 prot_Q92871 [extracellular] -> mannose-1-phosphate [cytosol]. (No2), encoded by PMM1.
- pmet_HMR_4385 [cytosol] + 6.3131e-05 prot_O15305 [extracellular] -> mannose-1-phosphate [cytosol]. (No3), encoded by ENSG00000140650.
- mannose-6-phosphate [cytosol] + 9.2593e-05 prot_P34949 [extracellular] -> fructose-6-phosphate [cytosol]. (reversible) (No1), encoded by MPI.
- ATP + fructose-6-phosphate -> pmet_HMR_4297 in the cytosol. (arm), encoded by PFKFB4 or PFKFB2 or PFKFB1 or PFKFB3.
- pmet_HMR_4297 [cytosol] + 0.0019841 prot_Q16877 [extracellular] -> ADP [cytosol] + fructose-2,6-bisphosphate [cytosol] + H+ [cytosol]. (No1), encoded by PFKFB4.
- fructose-2,6-bisphosphate + H2O -> pmet_HMR_4706 in the cytosol. (arm), encoded by TIGAR or DLX4 or PFKFB4 or PFKFB2 or PFKFB1 or PFKFB3.
- pmet_HMR_4706 [cytosol] + 0.0027778 prot_Q9NQ88 [extracellular] -> fructose-6-phosphate [cytosol] + Pi [cytosol]. (No1), encoded by TIGAR.
- fructose-6-phosphate [cytosol] + 9.2593e-05 prot_P34949 [extracellular] -> mannose-6-phosphate [cytosol]. (No1), encoded by MPI.
- pmet_HMR_4706 [cytosol] + 0.00062143 prot_Q92988 [extracellular] -> fructose-6-phosphate [cytosol] + Pi [cytosol]. (No2), encoded by DLX4.
- 0.00062143 prot_Q16877 [extracellular] + pmet_HMR_4706 [cytosol] -> fructose-6-phosphate [cytosol] + Pi [cytosol]. (No3), encoded by PFKFB4.
- 0.00062143 prot_O60825 [extracellular] + pmet_HMR_4706 [cytosol] -> fructose-6-phosphate [cytosol] + Pi [cytosol]. (No4), encoded by PFKFB2.
- 0.00062143 prot_P16118 [extracellular] + pmet_HMR_4706 [cytosol] -> fructose-6-phosphate [cytosol] + Pi [cytosol]. (No5), encoded by PFKFB1.
- 0.00062143 prot_Q16875 [extracellular] + pmet_HMR_4706 [cytosol] -> fructose-6-phosphate [cytosol] + Pi [cytosol]. (No6), encoded by PFKFB3.
- pmet_HMR_4297 [cytosol] + 0.0019841 prot_O60825 [extracellular] -> ADP [cytosol] + fructose-2,6-bisphosphate [cytosol] + H+ [cytosol]. (No2), encoded by PFKFB2.
- pmet_HMR_4297 [cytosol] + 0.0019841 prot_P16118 [extracellular] -> ADP [cytosol] + fructose-2,6-bisphosphate [cytosol] + H+ [cytosol]. (No3), encoded by PFKFB1.
- pmet_HMR_4297 [cytosol] + 0.0019841 prot_Q16875 [extracellular] -> ADP [cytosol] + fructose-2,6-bisphosphate [cytosol] + H+ [cytosol]. (No4), encoded by PFKFB3.
- 4.4587e-06 prot_P19367 [extracellular] + pmet_HMR_4490 [cytosol] -> ADP [cytosol] + H+ [cytosol] + mannose-6-phosphate [cytosol]. (No2), encoded by HK1.
- 4.4587e-06 prot_P52789 [extracellular] + pmet_HMR_4490 [cytosol] -> ADP [cytosol] + H+ [cytosol] + mannose-6-phosphate [cytosol]. (No3), encoded by HK2.
- 4.4587e-06 prot_P52790 [extracellular] + pmet_HMR_4490 [cytosol] -> ADP [cytosol] + H+ [cytosol] + mannose-6-phosphate [cytosol]. (No4), encoded by HK3.
- D-glucitol + NAD+ -> glucose + H+ + NADH in the cytosol. Aldehyde Reductase (EC 1.1.1.21), no gene assigned.
- glucose + H+ + NADH -> D-glucitol + NAD+ in the cytosol. Aldehyde Reductase (reversible) (EC 1.1.1.21), no gene assigned.
- D-glucitol [cytosol] + NAD+ [cytosol] + 0.00010288 prot_Q00796 [extracellular] -> fructose [cytosol] + H+ [cytosol] + NADH [cytosol]. (No1), encoded by SORD.
- ATP [cytosol] + fructose [cytosol] + 2.5025e-05 prot_P50053 [extracellular] -> ADP [cytosol] + fructose-1-phosphate [cytosol] + H+ [cytosol]. (No1), encoded by KHK.
- ATP + fructose -> pmet_HMR_4318 in the cytosol. (arm), encoded by FAM20B or FN3KRP or NOL9 or FN3K or FGGY.
- 7.7809e-07 prot_O75063 [extracellular] + pmet_HMR_4318 [cytosol] -> ADP [cytosol] + fructose-3-phosphate [cytosol] + H+ [cytosol]. (No1), encoded by FAM20B.
- 7.7809e-07 prot_Q9HA64 [extracellular] + pmet_HMR_4318 [cytosol] -> ADP [cytosol] + fructose-3-phosphate [cytosol] + H+ [cytosol]. (No2), encoded by FN3KRP.
- 7.7809e-07 prot_Q5SY16 [extracellular] + pmet_HMR_4318 [cytosol] -> ADP [cytosol] + fructose-3-phosphate [cytosol] + H+ [cytosol]. (No3), encoded by NOL9.
- 7.7809e-07 prot_Q9H479 [extracellular] + pmet_HMR_4318 [cytosol] -> ADP [cytosol] + fructose-3-phosphate [cytosol] + H+ [cytosol]. (No4), encoded by FN3K.
- 7.7809e-07 prot_Q96C11 [extracellular] + pmet_HMR_4318 [cytosol] -> ADP [cytosol] + fructose-3-phosphate [cytosol] + H+ [cytosol]. (No5), encoded by FGGY.
- ATP + fructose -> pmet_HMR_4319 in the cytosol. (arm), encoded by HKDC1 or HK1 or HK2 or HK3.
- 4.4587e-06 prot_Q2TB90 [extracellular] + pmet_HMR_4319 [cytosol] -> ADP [cytosol] + fructose-6-phosphate [cytosol] + H+ [cytosol]. (No1), encoded by HKDC1.
- 4.4587e-06 prot_P19367 [extracellular] + pmet_HMR_4319 [cytosol] -> ADP [cytosol] + fructose-6-phosphate [cytosol] + H+ [cytosol]. (No2), encoded by HK1.
- 4.4587e-06 prot_P52789 [extracellular] + pmet_HMR_4319 [cytosol] -> ADP [cytosol] + fructose-6-phosphate [cytosol] + H+ [cytosol]. (No3), encoded by HK2.
- 4.4587e-06 prot_P52790 [extracellular] + pmet_HMR_4319 [cytosol] -> ADP [cytosol] + fructose-6-phosphate [cytosol] + H+ [cytosol]. (No4), encoded by HK3.
- fructose [cytosol] + H+ [cytosol] + NADH [cytosol] + 1.4111e-05 prot_Q00796 [extracellular] -> D-glucitol [cytosol] + NAD+ [cytosol]. (reversible) (No1), encoded by SORD.
- D-glucitol + NADP+ -> pmet_HMR_4316 in the cytosol. (arm), encoded by AKR1B1 or AKR1B10.
- 1.9425e-06 prot_P15121 [extracellular] + pmet_HMR_4316 [cytosol] -> glucose [cytosol] + H+ [cytosol] + NADPH [cytosol]. (No1), encoded by AKR1B1.
- glucose + H+ + NADPH -> pmet_HMR_4316_REV in the cytosol. (reversible) (arm), encoded by AKR1B1 or AKR1B10.
- 1.9425e-06 prot_P15121 [extracellular] + pmet_HMR_4316_REV [cytosol] -> D-glucitol [cytosol] + NADP+ [cytosol]. (reversible) (No1), encoded by AKR1B1.
- ATP + D-glucitol -> pmet_HMR_4317 in the cytosol. (arm), encoded by FAM20B or FN3KRP or NOL9 or FN3K or FGGY.
- pmet_HMR_4317 [cytosol] + 7.7809e-07 prot_O75063 [extracellular] -> ADP [cytosol] + H+ [cytosol] + sorbitol-3-phosphate [cytosol]. (No1), encoded by FAM20B.
- pmet_HMR_4317 [cytosol] + 7.7809e-07 prot_Q9HA64 [extracellular] -> ADP [cytosol] + H+ [cytosol] + sorbitol-3-phosphate [cytosol]. (No2), encoded by FN3KRP.
- pmet_HMR_4317 [cytosol] + 7.7809e-07 prot_Q5SY16 [extracellular] -> ADP [cytosol] + H+ [cytosol] + sorbitol-3-phosphate [cytosol]. (No3), encoded by NOL9.
- pmet_HMR_4317 [cytosol] + 7.7809e-07 prot_Q9H479 [extracellular] -> ADP [cytosol] + H+ [cytosol] + sorbitol-3-phosphate [cytosol]. (No4), encoded by FN3K.
- pmet_HMR_4317 [cytosol] + 7.7809e-07 prot_Q96C11 [extracellular] -> ADP [cytosol] + H+ [cytosol] + sorbitol-3-phosphate [cytosol]. (No5), encoded by FGGY.
- 1.5518e-06 prot_O60218 [extracellular] + pmet_HMR_4316_REV [cytosol] -> D-glucitol [cytosol] + NADP+ [cytosol]. (reversible) (No2), encoded by AKR1B10.
- 1.1067e-06 prot_O60218 [extracellular] + pmet_HMR_4316 [cytosol] -> glucose [cytosol] + H+ [cytosol] + NADPH [cytosol]. (No2), encoded by AKR1B10.